Glutathione metabolism in Escherichia coli DEC1D
Subsystem of AGORA2 Escherichia coli DEC1D, a genome-scale metabolic model of Escherichia coli DEC1D, version 2.01. It holds 12 reactions and 23 genes.

- L-cysteinylglycine + Water => L-cysteine + Glycine in the cytosol. Alanyl Aminopeptidase (Cys-Gly) (EC 3.4.11.1, 3.4.11.2, 3.4.11.23, 3.4.13.-, 3.4.13.18), encoded by (WP_001018194.1 or BC41_RS20750) or BC41_RS22035 or BC41_RS09210 or BC41_RS17005 or BC41_RS20415 or BC41_RS17700 or (BC41_RS08600 or WP_000133524.1) or BC41_RS17700.
- ATP + L-cysteine + L-glutamate => ADP + gamma-L-Glutamyl-L-cysteine + proton + hydrogenphosphate in the cytosol. Gamma-Glutamylcysteine Synthetase (EC 6.3.2.2), encoded by WP_001130643.1 or WP_000611792.1 or BC41_RS07905.
- ATP + gamma-L-Glutamyl-L-cysteine + Glycine => ADP + Reduced glutathione + proton + hydrogenphosphate in the cytosol. Glutathione Synthetase (EC 6.3.2.3), encoded by BC41_RS06725 or WP_000593260.1.
- 15(S)-HPETE(1-) + 2 Reduced glutathione <=> Oxidized glutathione + Water + (15S)-15-Hydroxy-5,8,11-cis-13-trans-eicosatetraenoate in the cytosol. Glutathione: 15-HPETE oxidoreductase, encoded by WP_001154183.1 or BC41_RS12625.
- 2 Reduced glutathione + Nicotinamide adenine dinucleotide phosphate <=> Oxidized glutathione + proton + Nicotinamide adenine dinucleotide phosphate - reduced in the cytosol. glutathione disulfide reductase (EC 1.8.1.7), encoded by BC41_RS03715.
- 2 Reduced glutathione + Hydrogen peroxide => Oxidized glutathione + 2 Water in the cytosol. Glutathione Peroxidase (EC 1.11.1.9), encoded by (BC41_RS12625 or WP_001154183.1) or (BC41_RS12625 or WP_001154183.1).
- (gamma-Glutamylcysteine)n-glycine + Reduced glutathione <=> [Glu(-Cys)]n+1-Gly + Glycine in the cytosol. Glutathione:poly(4-glutamyl-cysteinyl)glycine 4-glutamylcysteinyltransferase, encoded by WP_000595135.1.
- 5-oxoprolinate + ATP + 2 Water => ADP + L-glutamate + proton + hydrogenphosphate in the cytosol. 5-Oxoproline Amidohydrolase (ATP-Hydrolysing) (Ir) (EC 3.5.2.9), encoded by BC41_RS06770 or WP_000105562.1.
- L-3-Cyanoalanine + L-glutamate + proton <=> gamma-Glutamyl-beta-cyanoalanine + Water in the cytosol. (5-Glutamyl)-peptide:amino-acid 5-glutamyltransferase (EC 2.3.2.2), encoded by BC41_RS03955.
- L-3-Cyanoalanine + L-glutamate + 2 proton => gamma-Glutamyl-3-aminopropiononitrile + Carbon dioxide + Water in the cytosol. (5-Glutamyl)-peptide:amino-acid 5-glutamyltransferase (EC 2.3.2.2), encoded by BC41_RS03955.
- L-cysteinylglycine + L-glutamate => Reduced glutathione + Water in the cytosol. Gamma-glutamyltransferase (EC 2.3.2.2), encoded by BC41_RS03955.
- N1,N8-Bis(glutathionyl)spermidine + Hydroperoxide <=> Water + ROH + Trypanothione disulfide in the cytosol. trypanothione:hydroperoxide oxidoreductase, encoded by WP_001068682.1 or WP_000152307.1.

Genes: BC41_RS03955, WP_001018194.1, BC41_RS20750, BC41_RS22035, BC41_RS09210, BC41_RS17005, BC41_RS20415, BC41_RS17700, BC41_RS08600, WP_000133524.1, WP_001130643.1, WP_000611792.1, BC41_RS07905, WP_001154183.1, BC41_RS12625, BC41_RS03715, BC41_RS06725, WP_000593260.1, BC41_RS06770, WP_000105562.1, WP_000595135.1, WP_001068682.1, WP_000152307.1